Histidine metabolism in Acinetobacter lwoffii WJ10621
Subsystem of panAcinetobacter_lwoffii (opencobra/cobratoolbox), a genome-scale metabolic model of Acinetobacter lwoffii WJ10621. It holds 13 reactions and 14 genes.

- ATP + 5-Phospho-alpha-D-ribose 1-diphosphate -> Diphosphate + 1-(5-Phosphoribosyl)-ATP in the cytosol. ATP phosphoribosyltransferase (EC 2.4.2.17), encoded by 1046625.3.peg.1031 or 1046625.3.peg.1573 or 1046625.3.peg.2456.
- H2O + 1-(5-Phosphoribosyl)-ATP -> H+ + Diphosphate + 1-(5-Phosphoribosyl)-AMP in the cytosol. phosphoribosyl-ATP pyrophosphatase (EC 3.6.1.31), encoded by g.23426.CDS.1497 and g.23426.CDS.1497.
- H2O + 1-(5-Phosphoribosyl)-AMP -> 1-(5-Phosphoribosyl)-5-[(5-phosphoribosylamino)methylideneamino]imidazole-4-carboxamide in the cytosol. phosphoribosyl-AMP cyclohydrolase (EC 3.5.4.19), encoded by g.23426.CDS.1497 and g.23426.CDS.1497.
- 1-(5-Phosphoribosyl)-5-[(5-phosphoribosylamino)methylideneamino]imidazole-4-carboxamide <-> 5-[(5-phospho-1-deoxyribulos-1-ylamino)methylideneamino]-1-(5-phosphoribosyl)imidazole-4-carboxamide in the cytosol. 1-(5-phosphoribosyl)-5-[(5-phosphoribosylamino)methylideneamino)imidazole-4-carboxamide isomerase (EC 5.3.1.16), encoded by g.23426.CDS.1975.
- L-glutamine + 5-[(5-phospho-1-deoxyribulos-1-ylamino)methylideneamino]-1-(5-phosphoribosyl)imidazole-4-carboxamide -> 5-Amino-1-(5-Phospho-D-ribosyl)imidazole-4-carboxamide + D-erythro-1-(Imidazol-4-yl)glycerol 3-phosphate + L-glutamate + H+ in the cytosol. Imidazole-glycerol-3-phosphate synthase (EC 2.4.2.-, 4.1.3.-, 4.3.2.), encoded by 1046625.3.peg.2453.
- D-erythro-1-(Imidazol-4-yl)glycerol 3-phosphate -> H2O + 3-(Imidazol-4-yl)-2-oxopropyl phosphate in the cytosol. imidazoleglycerol-phosphate dehydratase (EC 4.2.1.19), encoded by 1046625.3.peg.2452.
- 2-Oxoglutarate + L-Histidinol phosphate <-> L-glutamate + 3-(Imidazol-4-yl)-2-oxopropyl phosphate in the cytosol. Histidinol-phosphate aminotransferase (EC 2.6.1.9), encoded by 1046625.3.peg.1576.
- N-Formimidoyl-L-glutamate + H2O + H+ -> Formamide + L-glutamate in the cytosol. formimidoylglutamase (EC 3.5.3.8), encoded by g.23426.CDS.1267.
- H2O + L-Histidinol phosphate -> L-Histidinol + phosphate in the cytosol. histidinol-phosphatase (EC 3.1.3.15), no gene assigned.
- H2O + L-Histidinol + 2 NAD+ -> 3 H+ + L-histidine + 2 NADH in the cytosol. histidinol dehydrogenase (EC 1.1.1.23), encoded by 1046625.3.peg.1326 or 1046625.3.peg.1575.
- L-Histidinol + NAD+ <-> H+ + L-Histidinal + NADH in the cytosol. L-histidinol:NAD+ oxidoreductase, encoded by g.23426.CDS.1124 or g.23426.CDS.1124.
- H2O + L-Histidinal + NAD+ -> 2 H+ + L-histidine + NADH in the cytosol. L-histidinal:NAD+ oxidoreductase, encoded by g.23426.CDS.1124 or g.23426.CDS.1124.
- H2O + imidazole-4-acetaldehyde + NAD+ -> 2 H+ + imidazol-4-ylacetate + NADH in the cytosol. Imidazole Acetaldeyde Dehydrogenase (EC 1.2.1.3), encoded by g.23426.CDS.1804 or g.23426.CDS.566.